Lactobacillus johnsonii strain 987_LJOH (Tjmoutinho/Lactobacillus): Pentose and glucuronate interconversions
Organism: Lactobacillus johnsonii
7 reactions and 7 genes.
The model file names no subsystems; reactions are grouped by the subsystem or pathway that their identifiers have in BiGG, VMH, KEGG or MetaCyc, so a group may be only a fragment of its pathway.

- Xylose <-> D-Lyxulose in the cytosol. D-xylose aldose-ketose-isomerase (EC 5.3.1.5), encoded by 33959_._146_._peg_._1009.
- UTP + Glucose-1-phosphate <-> PPi + UDP-glucose in the cytosol. UTP:alpha-D-glucose-1-phosphate uridylyltransferase (EC 2.7.7.9), encoded by 33959_._146_._peg_._1920.
- H2O + Digalacturonate <-> 2 D-Galacturonate in the cytosol. rxn05122 (EC 3.2.1.67), encoded by 33959_._146_._peg_._1610.
- L-ribulose-5-phosphate <-> L-Xylulose 5-phosphate in the cytosol. L-ribulose-5-phosphate 3-epimerase (EC 5.-.-.-, 5.1.3.1, 5.1.3.22), encoded by 33959_._146_._peg_._943.
- NADP + L-Lyxitol <-> NADPH + H+ + L-Arabinose in the cytosol. L-Arabitol:NADP+ 1-oxidoreductase (EC 1.1.1.21), encoded by 33959_._146_._peg_._1235.
- L-Arabinose <-> L-Ribulose in the cytosol. L-Arabinose aldose-ketose-isomerase (EC 5.3.1.4), encoded by 33959_._146_._peg_._1003.
- L-Xylulose 1-phosphate <-> Glycerone-phosphate + Glycolaldehyde in the cytosol. L-xylulose 1-phosphate glycolaldehyde-lyase (glycerone-phosphate-forming) (EC 4.1.2.19), encoded by 33959_._146_._peg_._1934.

Genes: 33959_._146_._peg_._1003, 33959_._146_._peg_._1009, 33959_._146_._peg_._1920, 33959_._146_._peg_._1610, 33959_._146_._peg_._943, 33959_._146_._peg_._1235, 33959_._146_._peg_._1934